Rmarinus_578_model (steinng/rmarinus): Lipopolysaccharide biosynthesis
Organism: an organism or community that the file does not name
5 reactions and 1 gene.

- (R)-3-Hydroxytetradecanoyl-[acyl-carrier protein] + UDP-N-acetyl-D-glucosamine <=> acyl carrier protein + UDP-3-O-(3-hydroxytetradecanoyl)-N-acetylglucosamine in the cytosol. UDP-N-acetylglucosamine acyltransferase (EC 2.3.1.129), no gene assigned. KEGG R04567; MetaNetX MNXR105028. peg.2396 comes up when searched for UDP-N-acetylglucosamine acyltransferase in Rhodothermus on NCBI. There, in ´notes´, it says: "UDP-N-acetylglucosamine diphosphorylase/glucosamine-1-phosphate N-acetyltransferase"
- H2O + UDP-3-O-(3-hydroxytetradecanoyl)-N-acetylglucosamine => Acetate + UDP-3-O-(3-hydroxytetradecanoyl)-D-glucosamine in the cytosol. UDP-3-O-acetylglucosamine deacetylase (EC 3.5.1.108), no gene assigned. Rhea 25209, 25210; KEGG R04587; MetaNetX MNXR105110.
- (R)-3-Hydroxytetradecanoyl-[acyl-carrier protein] + UDP-3-O-(3-hydroxytetradecanoyl)-D-glucosamine => acyl carrier protein + H+ + UDP-2,3-bis(3-hydroxytetradecanoyl)glucosamine in the cytosol. UDP-3-O-(3-hydroxymyristoyl)glucosamine acyltransferase (EC 2.3.1.191), no gene assigned. KEGG R04550; MetaNetX MNXR105007.
- H2O + UDP-2,3-bis(3-hydroxytetradecanoyl)glucosamine => 2 H+ + 2,3-Bis(3-hydroxytetradecanoyl)-beta-D-glucosaminyl 1-phosphate + UMP in the cytosol. UDP-2,3-diacylglucosamine hydrolase (EC 3.6.1.54), encoded by peg.272.
- 2,3-Bis(3-hydroxytetradecanoyl)-beta-D-glucosaminyl 1-phosphate + UDP-2,3-bis(3-hydroxytetradecanoyl)glucosamine => H+ + Lipid A Disaccharide + UDP in the cytosol. Lipid A disaccaride synthase (EC 2.4.1.182), no gene assigned. Rhea 22668, 22669; KEGG R04606; MetaNetX MNXR101119.